EMBL GEMs Corynebacterium ihumii GD7: genome-scale metabolic model of Corynebacterium ihumii GD7
Built automatically with CarveMe from the RefSeq genome (Machado et al. 2018, PMID 30192979).

The model has 1101 reactions, 842 metabolites and 472 genes. Metabolites by compartment: cytosol 610, periplasm 123, extracellular space 109.
The model file names no subsystems; reactions are grouped by the subsystem or pathway that their identifiers have in BiGG, VMH, KEGG or MetaCyc, so a group may be only a fragment of its pathway.

Subsystems (reactions, genes):
- Exchange and demand reactions: 111, 0
- Cofactor and Prosthetic Group Biosynthesis: 108, 83
- Transport, Inner Membrane: 93, 38
- Transport: 61, 41
- Cell Envelope Biosynthesis: 56, 28
- Nucleotide Salvage Pathway: 56, 34
- Alternate Carbon Metabolism: 51, 27
- Glycerophospholipid metabolism: 46, 9
- Inorganic Ion Transport and Metabolism: 36, 10
- Membrane Lipid Metabolism: 33, 1
- Transport, extracellular: 32, 19
- Transport, Outer Membrane Porin: 29, 0
- Arginine and proline metabolism: 21, 16
- Glycolysis / Gluconeogenesis: 21, 24
- Purine and Pyrimidine Biosynthesis: 20, 19
- Tyrosine, Tryptophan, and Phenylalanine Metabolism: 17, 13
- Murein Recycling: 14, 3
- Valine, leucine, and isoleucine metabolism: 14, 8
- Methionine Metabolism: 14, 12
- Lipopolysaccharide Biosynthesis / Recycling: 14, 1
- Folate Metabolism: 14, 10
- Threonine and Lysine Metabolism: 12, 13
- Glycine and Serine Metabolism: 11, 8
- Transport, Outer Membrane: 11, 0
- Membrane Metabolism: 10, 1
- Oxidative Phosphorylation: 10, 18
- Citric Acid Cycle: 9, 8
- Reactions with no subsystem: 9, 5
- 4 hydroxyphenylacetate catabolism: 8, 2
- Cysteine Metabolism: 8, 11
- Pentose phosphate pathway: 8, 7
- Murein Biosynthesis: 8, 4
- Vitamins and Cofactor Biosynthesis: 7, 4
- Alanine and Aspartate Metabolism: 7, 8
- Pyruvate metabolism: 6, 7
- Redox Metabolism: 5, 3
- Sulfur metabolism: 5, 3
- Methylglyoxal Metabolism: 4, 5
- Polyprenyl Metabolism: 4, 1
- Fatty acid activation: 4, 3
- Fatty Acid Metabolism: 4, 0
- Nitrogen metabolism: 4, 3
- NAD Metabolism: 4, 1
- TCA cycle: 3, 3
- Purine metabolism: 3, 1
- Galactose metabolism: 3, 1
- Glyoxylate Metabolism: 3, 3
- Anaplerotic Reactions: 3, 4
- PHAs Metabolism: 2, 0
- Propanoate metabolism: 2, 0
- Butanoate metabolism: 2, 2
- Folate biosynthesis: 2, 1
- Riboflavin metabolism: 2, 2
- Central Metabolism: 2, 4
- Glutamate metabolism: 2, 2
- Glyoxylate and dicarboxylate metabolism: 2, 1
- Putative Transporters: 2, 1
- Sugar Metabolism: 2, 1
- Biomass and maintenance functions: 2, 3
- Amino Acid Metabolism: 2, 3
- Gluconeogenesis: 2, 1
- Respiration: 2, 1
- Cofactor Metabolism: 2, 2
- Urea cycle and metabolism of amino groups: 1, 1
- Aminosugars metabolism: 1, 1
- Carbohydrate Metabolism: 1, 1
- Nucleotide Metabolism: 1, 1
- Thiamine metabolism: 1, 1
- Coenzymes and prosthetic groups: 1, 1
- IMP Biosynthesis: 1, 3
- Ubiquinone Biosynthesis: 1, 1
- Pyrimidine metabolism: 1, 1
- UTP/CTP de novo Synthesis: 1, 1
- Fatty Acid Degradation: 1, 2
- Fatty acid synthesis: 1, 0
- Glycine, serine and threonine metabolism: 1, 1
- One carbon pool by folate: 1, 1
- Glycerolipid metabolism: 1, 1
- Tyrosine metabolism: 1, 1
- Glycine, serine, alanine, and threonine metabolism: 1, 1
- Channel-type facilitator: 1, 3
- Respiratory chain: 1, 1
- Fructose and mannose metabolism: 1, 1
- 1 2 Propanediol Catabolism: 1, 0
- Energy Metabolism: 1, 2
- Nicotinate and nicotinamide metabolism: 1, 1
- Nitrite metabolism: 1, 1
- Photorespiration/Glyoxylate Degredation: 1, 0
- CoA Biosynthesis: 1, 1
- Histidine metabolism: 1, 1
- ATP-driven transport: 1, 0
- Raffinose Metabolism: 1, 1
- Nucleotides: 1, 2
- FUM transport: 1, 2
- SUC transport: 1, 0
- Lipopolysaccharide biosynthesis: 1, 1
- Cofactor and Prosthetic Group Metabolism: 1, 3
- Nucleotide interconversion: 1, 0
- Tryptophan metabolism: 1, 1
- Aminosugar metabolism: 1, 1

Biomass reaction Biomass reaction: 0.000215957 10-Formyltetrahydrofolate + 0.497466 L-Alanine + 0.000215957 S-Adenosyl-L-methionine + 0.286451 L-Arginine + 0.233442 L-Asparagine + 0.233442 L-Aspartate + 52.4155 ATP + 0.00504062 Calcium + 0.00504062 Chloride + 0.000557809 Coenzyme A + 9.68419e-05 Co2+ + 0.129292 CTP + 0.000686609 Cu2+ + 0.0886878 L-Cysteine + 0.0253397 DATP + 0.0261638 DCTP + 0.0261638 DGTP + 0.0253397 DTTP + 0.000215957 Flavin adenine dinucleotide oxidized + 0.00650293 Fe2+ + 0.00756142 Fe3+ + 0.254849 L-Glutamine + 0.254849 L-Glutamate + 0.59329 Glycine + 0.208303 GTP + 47.0666 H2O + 0.0917461 L-Histidine + 0.281354 L-Isoleucine + 0.189029 Potassium + 0.436303 L-Leucine + 0.332324 L-Lysine + 0.148832 L-Methionine + 0.00840103 Magnesium + 0.000215957 5,10-Methylenetetrahydrofolate + 0.000669178 Mn2+ + 9.68419e-05 Menaquinol 8 + 0.00177318 Nicotinamide adenine dinucleotide + 0.000432883 Nicotinamide adenine dinucleotide phosphate + 0.179414 L-Phenylalanine + 0.214074 L-Proline + 0.000215957 Pyridoxal 5'-phosphate + 0.000215957 Riboflavin + 0.208977 L-Serine + 0.004201 Sulfate + 0.000215957 5,6,7,8-Tetrahydrofolate + 0.000215957 Thiamine diphosphate + 0.245675 L-Threonine + 0.0550478 L-Tryptophan + 0.133541 L-Tyrosine + 0.0968419 Undecaprenyl-diphospho-N-acetylmuramoyl-(N-acetylglucosamine)-L-ala-D-glu-meso-2,6-diaminopimeloyl-D-ala-D-ala + 0.139553 UTP + 0.409798 L-Valine + 0.000330231 Zinc => 52.2462 ADP + 52.2462 H+ + 52.242 Phosphate + 0.749462 Diphosphate